One subsystem of Path2Models BMID000000141617, a genome-scale metabolic model of Lactobacillus rhamnosus (strain Lc 705): 30 reactions and 58 genes.
The model assigns no subsystems; reactions are grouped by the KEGG pathway of their KEGG reaction, so a group may be only a fragment of its pathway. Arrows are two-way because the pipeline did not curate directions.

- D-fructofuranose 1,6-bisphosphate(4-) <-> D-glyceraldehyde 3-phosphate + glycerone phosphate in the intracellular. D-fructose-1,6-bisphosphate D-glyceraldehyde-3-phosphate-lyase (glycerone-phosphate-forming) (EC 4.1.2.13), encoded by LC705_00182 or LC705_00390 or LC705_00403 or LC705_00412 or LC705_00449 or LC705_00517 or MetaCyc_GHIC_1688_MONOMER or MetaCyc_GHIC_1689_MONOMER or MetaCyc_GHIC_1690_MONOMER or MetaCyc_GHIC_1761_MONOMER or MetaCyc_GHIC_1938_MONOMER.
- pyruvate + D-glyceraldehyde 3-phosphate <-> 2-dehydro-3-deoxy-6-phosphonato-D-gluconate(3-) in the intracellular. 2-dehydro-3-deoxy-D-gluconate-6-phosphate D-glyceraldehyde-3-phosphate-lyase (EC 4.1.2.-, 4.1.2.14), encoded by LC705_00044 or LC705_00469 or LC705_02693 or MetaCyc_GHIC_1660_MONOMER.
- H(+) + 2-dehydro-3-deoxy-6-phosphonato-D-gluconate(3-) + ADP <-> ATP + 2-dehydro-3-deoxy-D-gluconate in the intracellular. ATP:2-dehydro-3-deoxy-D-gluconate 6-phosphotransferase (EC 2.7.1.45), encoded by LC705_00045 or LC705_00052 or LC705_02694 or MetaCyc_GHIC_1958_MONOMER or MetaCyc_GHIC_1961_MONOMER or MetaCyc_GHIC_1962_MONOMER.
- D-glyceraldehyde 3-phosphate + acetaldehyde <-> 2-deoxy-D-ribofuranose 5-phosphate(2-) in the intracellular. 2-deoxy-D-ribose-5-phosphate acetaldehyde-lyase (D-glyceraldehyde-3-phosphate-forming) (EC 4.1.2.4), encoded by LC705_00307 or MetaCyc_GHIC_1614_MONOMER.
- H(+) + 2-deoxy-D-ribofuranose 5-phosphate(2-) + ADP <-> ATP + Deoxyribose in the intracellular. R02750 (EC 2.7.1.15), encoded by LC705_00368.
- 2-deoxy-alpha-D-ribose 1-phosphate(2-) <-> 2-deoxy-D-ribofuranose 5-phosphate(2-) in the intracellular. 2-deoxy-D-ribose 1-phosphate 1,5-phosphomutase (EC 5.4.2.7), encoded by LC705_00308 or LC705_02350 or MetaCyc_GHIC_1612_MONOMER.
- H2O + acetyl phosphate(2-) + D-glyceraldehyde 3-phosphate <-> D-xylulose 5-phosphate(2-) + phosphate in the intracellular. D-Xylulose 5-phosphate D-glyceraldehyde-3-phosphate-lyase (adding phosphate; acetyl-phosphate-forming) (EC 4.1.2.22, 4.1.2.9), encoded by LC705_00194 or MetaCyc_GHIC_2813_MONOMER.
- D-xylulose 5-phosphate(2-) <-> D-ribulose 5-phosphate(2-) in the intracellular. D-Ribulose-5-phosphate 3-epimerase (EC 5.1.3.1), encoded by LC705_01646 or MetaCyc_GHIC_2506_MONOMER.
- D-ribulose 5-phosphate(2-) <-> D-ribose 5-phosphate in the intracellular. D-ribose-5-phosphate aldose-ketose-isomerase (EC 5.3.1.20, 5.3.1.6), encoded by LC705_02695 or MetaCyc_GHIC_2507_MONOMER.
- H(+) + AMP + 5-phosphoribosyl diphosphate <-> ATP + D-ribose 5-phosphate in the intracellular. ATP:D-ribose-5-phosphate diphosphotransferase (EC 2.7.6.1), encoded by LC705_02569 or LC705_02870 or MetaCyc_GHIC_2359_MONOMER or MetaCyc_GHIC_2361_MONOMER.
- alpha-D-ribose 1-phosphate(2-) <-> D-ribose 5-phosphate in the intracellular. D-Ribose 1,5-phosphomutase (EC 5.4.2.2, 5.4.2.7), encoded by LC705_00308 or LC705_02350 or LC705_00969 or MetaCyc_GHIC_1612_MONOMER or MetaCyc_GHIC_1613_MONOMER.
- H(+) + ADP + D-ribose 5-phosphate <-> ATP + beta-D-ribose in the intracellular. ATP:D-ribose 5-phosphotransferase (EC 2.7.1.15), encoded by LC705_00368.
- sedoheptulose 7-phosphate(2-) + D-glyceraldehyde 3-phosphate <-> D-xylulose 5-phosphate(2-) + D-ribose 5-phosphate in the intracellular. Sedoheptulose-7-phosphate:D-glyceraldehyde-3-phosphate glycolaldehyde transferase (EC 2.2.1.1), no gene assigned.
- D-xylulose 5-phosphate(2-) + D-erythrose 4-phosphate(2-) <-> D-glyceraldehyde 3-phosphate + beta-D-fructofuranose 6-phosphate(2-) in the intracellular. D-Fructose 6-phosphate:D-glyceraldehyde-3-phosphate glycolaldehyde transferase (EC 2.2.1.1), no gene assigned.
- D-erythrose 4-phosphate(2-) + beta-D-fructofuranose 6-phosphate(2-) <-> sedoheptulose 7-phosphate(2-) + D-glyceraldehyde 3-phosphate in the intracellular. sedoheptulose-7-phosphate:D-glyceraldehyde-3-phosphate glyceronetransferase (EC 2.2.1.2), encoded by MetaCyc_GHIC_1279_MONOMER.
- H2O + NADP(+) + D-glyceraldehyde 3-phosphate <-> 2 H(+) + 3-phospho-D-glycerate + NADPH in the intracellular. D-glyceraldehyde 3-phosphate:NADP+ oxidoreductase (EC 1.2.1.9), encoded by MetaCyc_GHIC_1752_MONOMER.
- H(+) + D-fructofuranose 1,6-bisphosphate(4-) + ADP <-> ATP + beta-D-fructofuranose 6-phosphate(2-) in the intracellular. ATP:D-fructose-6-phosphate 1-phosphotransferase (EC 2.7.1.11), encoded by LC705_01389 or LC705_02031 or MetaCyc_GHIC_2287_MONOMER.
- H2O + D-fructofuranose 1,6-bisphosphate(4-) <-> beta-D-fructofuranose 6-phosphate(2-) + phosphate in the intracellular. D-Fructose-1,6-bisphosphate 1-phosphohydrolase (EC 3.1.3.11), encoded by LC705_02031 or LC705_01389 or MetaCyc_GHIC_1693_MONOMER or MetaCyc_GHIC_2670_MONOMER.
- beta-D-fructofuranose 6-phosphate(2-) <-> alpha-D-glucose 6-phosphate(2-) in the intracellular. alpha-D-Glucose 6-phosphate ketol-isomerase (EC 5.3.1.9), encoded by LC705_01162 or MetaCyc_GHIC_2293_MONOMER.
- alpha-D-glucose 6-phosphate(2-) <-> beta-D-glucose 6-phosphate(2-) in the intracellular. alpha-D-Glucose 6-phosphate ketol-isomerase (EC 5.1.3.15, 5.3.1.9), encoded by LC705_01162.
- H(+) + 6-O-phosphono-D-glucono-1,5-lactone + NADPH <-> NADP(+) + beta-D-glucose 6-phosphate(2-) in the intracellular. D-glucose-6-phosphate:NADP+ 1-oxidoreductase (EC 1.1.1.49), encoded by LC705_00754 or MetaCyc_GHIC_3033_MONOMER.
- CO(2) + D-ribulose 5-phosphate(2-) + NADPH <-> 6-phosphonatooxy-D-gluconate + NADP(+) in the intracellular. 6-phospho-D-gluconate:NADP+ 2-oxidoreductase (decarboxylating) (EC 1.1.1.-, 1.1.1.44), encoded by LC705_00265 or LC705_01710 or MetaCyc_GHIC_1823_MONOMER.
- H2O + 6-O-phosphono-D-glucono-1,5-lactone <-> H(+) + 6-phosphonatooxy-D-gluconate in the intracellular. 6-Phospho-D-glucono-1,5-lactone lactonohydrolase (EC 3.1.1.31), encoded by LC705_00921 or MetaCyc_GHIC_3033_MONOMER.
- H(+) + 6-phosphonatooxy-D-gluconate + ADP <-> ATP + D-gluconate in the intracellular. ATP:D-Gluconate 6-phosphotransferase (EC 2.7.1.12), encoded by LC705_00266 or MetaCyc_GHIC_1824_MONOMER.
- H2O + D-glucono-1,5-lactone <-> H(+) + D-gluconate in the intracellular. D-Glucono-1,5-lactone lactonohydrolase (EC 3.1.1.17), no gene assigned.
- H(+) + D-glucono-1,5-lactone + NADPH <-> beta-D-glucose + NADP(+) in the intracellular. beta-D-Glucose:NADP+ 1-oxoreductase (EC 1.1.1.119, 1.1.1.47), encoded by LC705_02185 or MetaCyc_GHIC_1766_MONOMER.
- H(+) + NADH(2-) + D-glucono-1,5-lactone <-> beta-D-glucose + NAD(+) in the intracellular. beta-D-Glucose:NAD+ 1-oxoreductase (EC 1.1.1.118, 1.1.1.47), encoded by LC705_02185.
- beta-D-glucose + dioxygen <-> hydrogen peroxide + D-glucono-1,5-lactone in the intracellular. beta-D-Glucose:oxygen 1-oxidoreductase (EC 1.1.3.4, 1.1.3.5), encoded by LC705_02185.
- H(+) + AMP + D-fructofuranose 1,6-bisphosphate(4-) <-> ADP + beta-D-fructofuranose 6-phosphate(2-) in the intracellular. ADP:D-fructose-6-phosphate 1-phosphotransferase (EC 2.7.1.146), encoded by LC705_01389 or LC705_02031.
- H(+) + 2-phospho-D-glycerate + ADP <-> D-glycerate + ATP in the intracellular. ATP:(R)-glycerate 2-phosphotransferase (EC 2.7.1.165, 2.7.1.31), no gene assigned.

Subsystem: Pentose phosphate pathway